AGORA2 Streptococcus agalactiae GB00561: Pentose phosphate pathway
Organism: Streptococcus agalactiae GB00561
19 reactions and 31 genes.

reaction | equation | compartment | EC | gene rule | PMID
5DGLCNR: 5-dehydro-D-gluconate reductase | 5-Dehydro-D-gluconate + H+ + NADPH ⇌ D-gluconate + NADP+ | cytosol | 1.1.1.69 | WP_000139169.1 | -
DRBK: Deoxyribokinase | ATP + 2-deoxy-D-ribose → 2-deoxy-D-ribose 5-phosphate(2-) + ADP + H+ | cytosol | 2.7.1.15 | WP_000065863.1 or SAG0330_RS114175 | -
DRPAr: 2-Deoxy-D-ribose-5-phosphate acetaldehyde-lyase | 2-deoxy-D-ribose 5-phosphate(2-) ⇌ Acetaldehyde + Glyceraldehyde 3-phosphate | cytosol | 4.1.2.4 | SAG0330_RS119380 | -
EDA_R: 2-dehydro-3-deoxy-D-gluconate-6-phosphate | 2-Dehydro-3-deoxy-D-gluconate 6-phosphate ⇌ Glyceraldehyde 3-phosphate + Pyruvate | cytosol | 4.1.2.14 | 1154921.3.1459_1.peg or 1154921.3.1650_1.peg | -
TALA: Transaldolase | Glyceraldehyde 3-phosphate + Sedoheptulose 7-phosphate ⇌ D-Erythrose 4-phosphate + D-Fructose 6-phosphate | cytosol | 2.2.1.2 | 1154921.3.1554_41.peg | -
FBA3: Sedoheptulose 1,7-bisphosphate D-glyceraldehyde-3-phosphate-lyase | Sedoheptulose 1,7-bisphosphate ⇌ Dihydroxyacetone phosphate + D-Erythrose 4-phosphate | cytosol | 4.1.2.13 | SAG0330_RS114215 | -
TKT2: Transketolase | D-Erythrose 4-phosphate + D-xylulose 5-phosphate(2-) ⇌ D-Fructose 6-phosphate + Glyceraldehyde 3-phosphate | cytosol | 2.2.1.1 | 1154921.3.1066_43.peg or 1154921.3.1067_44.peg or 1154921.3.144_42.peg | -
TKT1: Transketolase | alpha-D-Ribose 5-phosphate + D-xylulose 5-phosphate(2-) ⇌ Glyceraldehyde 3-phosphate + Sedoheptulose 7-phosphate | cytosol | 2.2.1.1 | 1154921.3.1066_43.peg or 1154921.3.1067_44.peg or 1154921.3.144_42.peg | -
PFK_3: ATPSedoheptulose 7-phosphate 1-phosphotransferase | ATP + Sedoheptulose 7-phosphate → ADP + H+ + Sedoheptulose 1,7-bisphosphate | cytosol | 2.7.1.11 | SAG0330_RS119955 or SAG0330_RS115310 | -
r0570: 2-Deoxy-D-Ribose 1-Phosphate 1, 5-Phosphomutase Ec:5.4.2.7 | 2-Deoxy-D-ribose 1-phosphate ⇌ 2-deoxy-D-ribose 5-phosphate(2-) | cytosol | 5.4.2.7 | SAG0330_RS0111605 or SAG0330_RS0111610 or SAG0330_RS0111565 or SAG0330_RS0111650 or SAG0330_RS0111645 | -
HMR_9800: ATP:Sedoheptulose 1-Phosphotransferase | Sedoheptulose + ATP ⇌ Sedoheptulose 1-phosphate + ADP + H+ | cytosol | 2.7.1.3 | SAG0330_RS115080 | -
PPM: Phosphopentomutase | alpha-D-Ribose 1-phosphate ⇌ alpha-D-Ribose 5-phosphate | cytosol | 5.4.2.-, 5.4.2.2, 5.4.2.7 | SAG0330_RS0111565 or SAG0330_RS0111605 or SAG0330_RS0111610 or SAG0330_RS0111645 or SAG0330_RS0111650 | -
PRPPS: Phosphoribosylpyrophosphate Synthetase | ATP + alpha-D-Ribose 5-phosphate ⇌ AMP + H+ + 5-Phospho-alpha-D-ribose 1-diphosphate | cytosol | 2.7.6.1 | SAG0330_RS113680 or SAG0330_RS118070 | -
RPI: Ribose-5-Phosphate Isomerase | alpha-D-Ribose 5-phosphate ⇌ D-ribulose 5-phosphate(2-) | cytosol | 5.3.1.6 | 1154921.3.866_39.peg | -
RPE: Ribulose 5-Phosphate 3-Epimerase | D-ribulose 5-phosphate(2-) ⇌ D-xylulose 5-phosphate(2-) | cytosol | 5.1.3.1 | (rpe [WP_000106173.1] or SAG0330_RS121180) or (SAG0330_RS118330 or WP_000139158.1) | -
XU5PG3PL: D-Xylulose 5-phosphate D-glyceraldehyde-3-phosphate-lyase | phosphate + D-xylulose 5-phosphate(2-) → Acetyl phosphate + Glyceraldehyde 3-phosphate + H2O | cytosol | 4.1.2.22 | SAG0330_RS115175 or WP_001288399.1 | -
RBK: Ribokinase | ATP + D-ribose → ADP + H+ + alpha-D-Ribose 5-phosphate | cytosol | 2.7.1.15 | WP_000065863.1 or SAG0330_RS114175 | -
RBK_D: D-Ribulokinase | ATP + D-ribulose → ADP + H+ + D-ribulose 5-phosphate(2-) | cytosol | 2.7.1.47 | SAG0330_RS120395 or WP_000280417.1 | -
XYLK: Xylulokinase | ATP + D-xylulose → ADP + H+ + D-xylulose 5-phosphate(2-) | cytosol | 2.7.1.17 | SAG0330_RS115195 | -

Genes: WP_000139169.1, WP_000065863.1, SAG0330_RS114175, SAG0330_RS119380, 1154921.3.1459_1.peg, 1154921.3.1650_1.peg, SAG0330_RS114215, SAG0330_RS115080, SAG0330_RS119955, SAG0330_RS115310, SAG0330_RS0111565, SAG0330_RS0111605, SAG0330_RS0111610, SAG0330_RS0111645, SAG0330_RS0111650, SAG0330_RS113680, SAG0330_RS118070, SAG0330_RS120395, WP_000280417.1, rpe, SAG0330_RS121180, SAG0330_RS118330, WP_000139158.1, 1154921.3.866_39.peg, 1154921.3.1554_41.peg, 1154921.3.1066_43.peg, 1154921.3.1067_44.peg, 1154921.3.144_42.peg, SAG0330_RS115175, WP_001288399.1, SAG0330_RS115195